AGORA2 Streptococcus agalactiae CCUG 29376: Reactions with no subsystem
Organism: Streptococcus agalactiae CCUG 29376
13 reactions and 18 genes.

1. ATP synthase (four protons for one ATP) (ATPS4), EC 3.6.3.14
   ADP [cytosol] + 4 H+ [extracellular space] + phosphate [cytosol] -> ATP [cytosol] + H2O [cytosol] + 3 H+ [cytosol]
   Genes: unknown genes and SAG0055_RS119400 and SAG0055_RS119410 and unknown gene and SAG0055_RS119415 and (SAG0055_RS119395 or WP_000068054.1) and SAG0055_RS119405

2. cytochrome oxidase bd (ubiquinol-8: 2 protons) (CYTBD), EC 1.10.3.14
   2 H+ [cytosol] + 0.5 O2 [cytosol] + Ubiquinol-8 [cytosol] -> H2O [cytosol] + 2 H+ [extracellular space] + Ubiquinone-8 [cytosol]
   Genes: 1105255.3.1742.peg or 1105255.3.1743.peg

3. flavin reductase (NAD) (FLVRx), EC 1.5.1.36, 1.5.1.41
   H+ + NADH + Riboflavin -> NAD+ + Reduced riboflavin  (cytosol)
   Genes: SAG0055_RS116850

4. ferredoxin oxidoreductase (FRDOr), EC 1.18.1.2
   Reduced ferredoxin + NADP+ <-> Oxidized ferredoxin + H+ + NADPH  (cytosol)
   Genes: WP_001044158.1

5. hydrogenase (ubiquinone-8: 2 protons) (HYD1), EC 1.12.99.6
   Hydrogen [cytosol] + 2 H+ [cytosol] + Ubiquinone-8 [cytosol] -> 2 H+ [extracellular space] + Ubiquinol-8 [cytosol]
   Genes: unknown genes and (WP_000151500.1 or SAG0055_RS113745) and unknown genes

6. NADH dehydrogenase (ubiquinone-8 ) (NADH5), EC 1.6.5.3
   H+ + NADH + Ubiquinone-8 -> NAD+ + Ubiquinol-8  (cytosol)
   Genes: WP_000659009.1 or SAG0055_RS113740 or SAG0055_RS117235 or QOR44_RS02615 [WP_000367664.1]

7. NADH dehydrogenase (ubiquinone-8 & 3.5 protons) (NADH6), EC 1.6.5.3
   4.5 H+ [cytosol] + NADH [cytosol] + Ubiquinone-8 [cytosol] -> 3.5 H+ [extracellular space] + NAD+ [cytosol] + Ubiquinol-8 [cytosol]
   Genes: WP_000137253.1 or nox [WP_000036813.1]

8. NADH dehydrogenase (demethylmenaquinone-8 & 2.8 protons) (NADH8), EC 1.6.5.3
   2-Demethylmenaquinone 8 [cytosol] + 3.8 H+ [cytosol] + NADH [cytosol] -> 2-Demethylmenaquinol 8 [cytosol] + 2.8 H+ [extracellular space] + NAD+ [cytosol]
   Genes: nox [WP_000036813.1] or WP_000137253.1

9. NADH dehydrogenase (demethylmenaquinone-8 & 0 protons) (NADH9), EC 1.6.5.3
   2-Demethylmenaquinone 8 + H+ + NADH -> 2-Demethylmenaquinol 8 + NAD+  (cytosol)
   Genes: SAG0055_RS113740 or SAG0055_RS117235 or QOR44_RS02615 [WP_000367664.1] or WP_000659009.1

10. cytochrome oxidase bd (menaquinol-8: 2 protons) (CYTBD2), EC 1.10.3.12
   2 H+ [cytosol] + Menaquinol 8 [cytosol] + 0.5 O2 [cytosol] -> H2O [cytosol] + 2 H+ [extracellular space] + Menaquinone 8 [cytosol]
   Genes: 1105255.3.1742.peg or 1105255.3.1743.peg

11. NADH dehydrogenase (menaquinone-8 & 0 protons) (NADH10), EC 1.6.5.3
   H+ + Menaquinone 8 + NADH -> Menaquinol 8 + NAD+  (cytosol)
   Genes: WP_000659009.1 or SAG0055_RS113740 or SAG0055_RS117235 or QOR44_RS02615 [WP_000367664.1]

12. NADH dehydrogenase (menaquinone-8 & 2 protons) (NADH7), EC 1.6.5.3
   3 H+ [cytosol] + Menaquinone 8 [cytosol] + NADH [cytosol] -> 2 H+ [extracellular space] + Menaquinol 8 [cytosol] + NAD+ [cytosol]
   Genes: nox [WP_000036813.1] or WP_000137253.1

13. bio1
   0.0079397 10-Formyltetrahydrofolate + 0.0079397 2-Demethylmenaquinone 8 + 0.0079397 5-Methyltetrahydrofolate + 0.0079397 acyl carrier protein + 0.0018061 Peptidoglycan polymer (n subunits) + 0.0079397 Adenosylcobalamin + 0.0018061 Anteisoheptadecanoyllipoteichoic acid (n=24), linked, unsubstituted + 0.0018061 Anteisoheptadecanoyllipoteichoic acid (n=24), linked, N-acetyl-D-glucosamine + 0.0018061 Anteisoheptadecanoyllipoteichoic acid (n=24), linked, D-alanine substituted + 0.0018061 Anteisoheptadecanoyllipoteichoic acid (n=24), linked, glucose substituted + 0.26756 L-alanine + 0.0079397 S-Adenosyl-L-methionine + 0.1934 L-arginine + 0.14833 L-asparagine + 0.14833 L-aspartate + 41.2914 ATP + 0.0079397 calcium(2+) + 0.0079397 Chloride + 0.0085871 cardiolipin (tetraoctadecanoyl, n-C18:0) + 0.0085871 cardiolipin (14-methyl-hexadecanoyl, anteiso-C17) + 0.0085871 cardiolipin (15-methyl-hexadecanoyl, iso-C17) + 0.0079397 CoA + 0.0079397 Co2+ + 0.026124 CTP + 0.0079397 Cu2+ + 0.056954 L-cysteine + 0.017363 dATP + 0.0095146 dCTP + 0.0095146 dGTP + DNA replication + 0.017363 dTTP + 0.0079397 FAD + 0.0079397 Fe2+ + 0.0079397 Fe3+ + 0.261 L-glutamine + 0.261 L-glutamate + 0.40933 Glycine + 0.0018061 glycerol teichoic acid (n=45), linked, unsubstituted + 0.0018061 glycerol teichoic acid (n=45), linked, D-ala substituted + 0.0018061 glycerol teichoic acid (n=45), linked, glucose substituted + 0.0079397 Reduced glutathione + 0.042403 GTP + 41.257 H+ + 0.081948 L-histidine + 0.0018061 Isoheptadecanoyllipoteichoic acid (n=24), linked, unsubstituted + 0.0018061 Isoheptadecanoyllipoteichoic acid (n=24), linked, N-acetyl-D-glucosamine + 0.0018061 Isoheptadecanoyllipoteichoic acid (n=24), linked, D-alanine substituted + 0.0018061 Isoheptadecanoyllipoteichoic acid (n=24), linked, glucose substituted + 0.27043 L-isoleucine + 0.0079397 potassium + 0.34746 L-leucine + 0.3237 L-lysine + 0.1135 L-methionine + 0.0079397 magnesium + 0.0079397 Mn2+ + 0.0079397 Menaquinone 8 + 0.0079397 NAD+ + 0.0079397 NADP+ + 0.0085871 phosphatidylethanolamine (dioctadecanoyl, n-C18:0) + 0.0085871 Phosphatidylethanolamine (14-methyl-hexadecanoyl, anteiso-C17) + 0.0085871 Phosphatidylethanolamine (15-methyl-hexadecanoyl, iso-C17) + 0.0085871 Phosphatidylglycerol (dioctadecanoyl, n-C18:0) + 0.0085871 Phosphatidylglycerol (14-methyl-hexadecanoyl, anteiso-C17) + 0.0085871 Phosphatidylglycerol (15-methyl-hexadecanoyl, iso-C17) + 0.17619 L-phenylalanine + 0.0079397 Protoheme + 0.16103 L-proline + Protein biosynthesis + 0.0079397 Putrescine + 0.0079397 Pyridoxal 5-phosphate + 0.0079397 Ubiquinone-8 + 0.0079397 Riboflavin + RNA transcription + 0.21675 L-serine + 0.0079397 Siroheme + 0.0079397 sulfate + 0.0079397 Spermidine + 0.0018061 Stearoyllipoteichoic acid (n=24), linked, unsubstituted + 0.0018061 Stearoyllipoteichoic acid (n=24), linked, N-acetyl-D-glucosamine + 0.0018061 Stearoyllipoteichoic acid (n=24), linked, D-alanine substituted + 0.0018061 Stearoyllipoteichoic acid (n=24), linked, glucose substituted + 0.0018061 minor teichoic acid (acetylgalactosamine glucose phosphate, n=30) + 0.0079397 5,6,7,8-Tetrahydrofolate + 0.0079397 Thiamine diphosphate + 0.18684 L-threonine + 0.054496 L-tryptophan + 0.11104 L-tyrosine + 0.0018061 Undecaprenyl diphosphate + 0.028225 UTP + 0.30772 L-valine + 0.0079397 Zinc -> 0.0072242 Peptidoglycan polymer (n-1 subunits) + 41.257 ADP + 0.0079397 apoprotein + Produced biomass + 0.0079397 Cobinamide + 0.0079397 5,6-Dimethylbenzimidazole + 45.354 H2O + 41.2491 phosphate + 0.1849 Diphosphate  (cytosol)